A KEGG organism pathway
Organism: Candidatus Portiera aleyrodidarum TV (Prokaryotes > Bacteria > other Gammaproteobacteria > Portiera)
Projected from a reference pathway through KEGG orthologs, so not all of it need apply to this organism.

Reaction sequence 1
Step 1: Octanoyl-[acp] => [Lipoyl-carrier protein E2]-N6-octanoyl-L-lysine. Octanoyl-[acp] + Lipoyl-carrier protein E2 <=> [Lipoyl-carrier protein E2]-N6-octanoyl-L-lysine + Acyl-carrier protein (R12427, EC 2.3.1.181). Catalysed by lipoyl(octanoyl) transferase: lipB (PalTV_198).
Step 2: [Lipoyl-carrier protein E2]-N6-octanoyl-L-lysine => Enzyme N6-(dihydrolipoyl)lysine. [Lipoyl-carrier protein E2]-N6-octanoyl-L-lysine + [Fe-S] cluster scaffold protein carrying a [4Fe-4S]2+ cluster + 2 S-Adenosyl-L-methionine + 2 Reduced [2Fe-2S] ferredoxin + 8 H+ <=> Enzyme N6-(dihydrolipoyl)lysine + [Fe-S] cluster scaffold protein + 2 Hydrogen sulfide + 4 Fe2+ + 2 L-Methionine + 2 5'-Deoxyadenosine + 2 Oxidized [2Fe-2S] ferredoxin (R12423, EC 2.8.1.8). Catalysed by lipoyl synthase: lipA (PalTV_197).
Step 3: From the substrate of step 1: Octanoyl-[acp] => [Glycine cleavage system H]-N6-octanoyl-L-lysine. Octanoyl-[acp] + Glycine cleavage system H <=> [Glycine cleavage system H]-N6-octanoyl-L-lysine + Acyl-carrier protein (R12428, EC 2.3.1.181). Catalysed by lipoyl(octanoyl) transferase: lipB.
Step 4: [Glycine cleavage system H]-N6-octanoyl-L-lysine => Dihydrolipoylprotein. [Glycine cleavage system H]-N6-octanoyl-L-lysine + [Fe-S] cluster scaffold protein carrying a [4Fe-4S]2+ cluster + 2 S-Adenosyl-L-methionine + 2 Reduced [2Fe-2S] ferredoxin + 8 H+ <=> Dihydrolipoylprotein + [Fe-S] cluster scaffold protein + 2 Hydrogen sulfide + 4 Fe2+ + 2 L-Methionine + 2 5'-Deoxyadenosine + 2 Oxidized [2Fe-2S] ferredoxin (R12424, EC 2.8.1.8). Catalysed by lipoyl synthase: lipA.

Further reactions
L-Glutamate => L-Glutamyl-tRNA(Glu). tRNA(Glu) + L-Glutamate + ATP <=> L-Glutamyl-tRNA(Glu) + Diphosphate + AMP (R05578, EC 6.1.1.17). Catalysed by glutamyl-tRNA synthetase: gltX (PalTV_078).
L-Glutamine => Carbamoyl phosphate. 2 ATP + L-Glutamine + HCO3- + H2O <=> 2 ADP + Orthophosphate + L-Glutamate + Carbamoyl phosphate (R00575, EC 6.3.5.5). Catalysed by carbamoyl-phosphate synthase large subunit: carB (PalTV_012); carbamoyl-phosphate synthase small subunit: carA (PalTV_013).
Heme => Heme O. Heme + H2O + trans,trans-Farnesyl diphosphate <=> Heme O + Diphosphate (R07411, EC 2.5.1.141). Catalysed by heme o synthase: cyoE (PalTV_151).
Enzyme N6-(dihydrolipoyl)lysine <=> Enzyme N6-(lipoyl)lysine. Enzyme N6-(dihydrolipoyl)lysine + NAD+ <=> Enzyme N6-(lipoyl)lysine + NADH + H+ (R07618, EC 1.8.1.4). Catalysed by dihydrolipoyl dehydrogenase: lpd (PalTV_075).

The pathway described above: Biosynthesis of cofactors - Candidatus Portiera aleyrodidarum TV
KEGG pathway pld01240
Class: Pathway map

Modules complete in this genome
Lipoic acid biosynthesis, plants and bacteria, octanoyl-ACP => dihydrolipoyl-E2/H (M00881)
